A KEGG organism pathway
Organism: Streptococcus thermophilus ASCC 1275 (Prokaryotes > Bacteria > Bacilli > Streptococcus)
Projected from a reference pathway through KEGG orthologs, so not all of it need apply to this organism.
Only part of this genome's gene assignments is listed here. (part 3 of 4)

Reaction sequence 42 (genes listed for only part of it)
3) S-Adenosyl-L-homocysteine <=> S-Ribosyl-L-homocysteine. S-Adenosyl-L-homocysteine + H2O <=> S-Ribosyl-L-homocysteine + Adenine (R00194, EC 3.2.2.9). Catalysed by adenosylhomocysteine nucleosidase: T303_03970.
4) S-Ribosyl-L-homocysteine <=> L-Homocysteine. S-Ribosyl-L-homocysteine <=> (S)-4,5-Dihydroxypentane-2,3-dione + L-Homocysteine (R01291, EC 4.4.1.21). Catalysed by S-ribosylhomocysteine lyase: T303_03130.
5) L-Homocysteine <=> L-Cystathionine. Reaction R10305.
6) L-Cystathionine <=> L-Cysteine. Reaction R01001.

Reaction sequence 43
1) Starch <=> D-Glucose 1-phosphate. Starch + Orthophosphate <=> Amylose + D-Glucose 1-phosphate (R02111, EC 2.4.1.1). Catalysed by glycogen phosphorylase: T303_06080; 4-alpha-glucanotransferase: T303_06085.
2) D-Glucose 1-phosphate <=> D-Glucose 6-phosphate (R08639, EC 5.4.2.2). Catalysed by phosphoglucomutase: T303_05140.

Reaction sequence 44 (genes listed for only part of it)
1) GMP <=> Guanosine. GMP + H2O <=> Guanosine + Orthophosphate (R01227, EC 3.1.3.5). Catalysed by 5'-nucleotidase / UDP-sugar diphosphatase: T303_05935.
2) Guanosine <=> Guanine. Guanosine + Orthophosphate <=> Guanine + alpha-D-Ribose 1-phosphate (R02147, EC 2.4.2.1). Catalysed by purine-nucleoside phosphorylase: T303_06445; purine-nucleoside phosphorylase: T303_06430.
3) Guanine <=> Xanthine. Reaction R01676.
4) Xanthine <=> Urate. Reaction R02103 or R02107.

Further reactions
  Catechol <=> 2-Hydroxymuconate semialdehyde. Catechol + Oxygen <=> 2-Hydroxymuconate semialdehyde (R00816, EC 1.13.11.2). Catalysed by catechol 2,3-dioxygenase: T303_07650.
  2-Hydroxymuconate <=> gamma-Oxalocrotonate (R03966, EC 5.3.2.6). Catalysed by 4-oxalocrotonate tautomerase: T303_06490.
  4-Methylcatechol <=> 2-Hydroxy-5-methyl-cis,cis-muconic semialdehyde. 4-Methylcatechol + Oxygen <=> 2-Hydroxy-5-methyl-cis,cis-muconic semialdehyde (R05295, EC 1.13.11.2). Catalysed by catechol 2,3-dioxygenase: T303_07650.
  2-Hydroxy-5-methyl-cis,cis-muconate <=> 2-Oxo-5-methyl-cis-muconate (R05389, EC 5.3.2.6). Catalysed by 4-oxalocrotonate tautomerase: T303_06490.
  Phosphoenolpyruvate <=> Oxaloacetate. Orthophosphate + Oxaloacetate <=> H2O + Phosphoenolpyruvate + CO2 (R00345, EC 4.1.1.31). Catalysed by phosphoenolpyruvate carboxylase: T303_04815.
  2-Oxoglutarate <=> L-Glutamate. L-Glutamate + NADP+ + H2O <=> 2-Oxoglutarate + Ammonia + NADPH + H+ (R00248, EC 1.4.1.4). Catalysed by glutamate dehydrogenase (NADP+): T303_03260.
  5'-Methylthioadenosine <=> 5-Methylthio-D-ribose. 5'-Methylthioadenosine + H2O <=> Adenine + 5-Methylthio-D-ribose (R01401, EC 3.2.2.9). Catalysed by adenosylhomocysteine nucleosidase: T303_03970.
  D-Glycerate <=> 2-Phospho-D-glycerate. D-Glycerate + ATP <=> 2-Phospho-D-glycerate + ADP (R08572, EC 2.7.1.165). Catalysed by glycerate 2-kinase: T303_04335.
  alpha-D-Glucose 6-phosphate <=> beta-D-Glucose 6-phosphate (R02739, EC 5.3.1.9). Catalysed by glucose-6-phosphate isomerase: T303_02195.
  L-Glutamate <=> L-Glutamyl-tRNA(Glu). tRNA(Glu) + L-Glutamate + ATP <=> L-Glutamyl-tRNA(Glu) + Diphosphate + AMP (R05578, EC 6.1.1.24). Catalysed by nondiscriminating glutamyl-tRNA synthetase: T303_00030.
  Protoporphyrin <=> Heme. Protoporphyrin + Fe2+ <=> Heme + 2 H+ (R00310, EC 4.98.1.1). Catalysed by protoporphyrin/coproporphyrin ferrochelatase: T303_05760.
  2-Phosphoglycolate <=> Glycolate. 2-Phosphoglycolate + H2O <=> Glycolate + Orthophosphate (R01334, EC 3.1.3.18). Catalysed by phosphoglycolate phosphatase: T303_05805.
  Glycine <=> Ammonia. Glycine + Tetrahydrofolate + NAD+ <=> 5,10-Methylenetetrahydrofolate + Ammonia + CO2 + NADH + H+ (R01221, EC 1.4.1.27). Catalysed by dihydrolipoyl dehydrogenase: T303_06180.
  5-Amino-6-(5'-phospho-D-ribitylamino)uracil <=> 5-Amino-6-(1-D-ribitylamino)uracil. 5-Amino-6-(5'-phospho-D-ribitylamino)uracil + H2O <=> 5-Amino-6-(1-D-ribitylamino)uracil + Orthophosphate (R07280, EC 3.1.3.104). Catalysed by 5-amino-6-(5-phospho-D-ribitylamino)uracil phosphatase: T303_02815.
  Riboflavin <=> FMN. ATP + Riboflavin <=> ADP + FMN (R00549, EC 2.7.1.26). Catalysed by riboflavin kinase / FMN adenylyltransferase: T303_06005.
  FMN <=> FAD. ATP + FMN <=> Diphosphate + FAD (R00161, EC 2.7.7.2). Catalysed by riboflavin kinase / FMN adenylyltransferase: T303_06005.
  Adenylyl-[sulfur-carrier protein] <=> Thiocarboxy-[sulfur-carrier protein]. [Enzyme]-S-sulfanylcysteine + Adenylyl-[sulfur-carrier protein] + Reduced acceptor <=> AMP + Thiocarboxy-[sulfur-carrier protein] + [Enzyme]-cysteine + Acceptor (R07461, EC 2.8.1.4). Catalysed by tRNA uracil 4-sulfurtransferase: T303_03185.
  Coproporphyrin III <=> Fe-coproporphyrin III. Fe-coproporphyrin III + 2 H+ <=> Coproporphyrin III + Fe2+ (R11329, EC 4.99.1.9). Catalysed by protoporphyrin/coproporphyrin ferrochelatase: T303_05760.
  Nicotinate D-ribonucleotide <=> Deamino-NAD+. ATP + Nicotinate D-ribonucleotide <=> Diphosphate + Deamino-NAD+ (R03005, EC 2.7.7.1, 2.7.7.18). Catalysed by nicotinate-nucleotide adenylyltransferase: nadD (T303_08930); HTH-type transcriptional regulator, transcriptional repressor of NAD biosynthesis genes: T303_03255.
  Deamino-NAD+ <=> NAD+. ATP + Deamino-NAD+ + Ammonia <=> AMP + Diphosphate + NAD+ (R00189, EC 6.3.1.5). Catalysed by NAD+ synthase: nadE (T303_02335).
  Oxaloacetate + Propanoyl-CoA <=> 2-Methylcitrate. 2-Methylcitrate + CoA <=> Propanoyl-CoA + Oxaloacetate + H2O (R00931, EC 2.3.3.5). Catalysed by 2-methylcitrate synthase: T303_07280.
  (Z)-But-2-ene-1,2,3-tricarboxylate <=> (2S,3R)-3-Hydroxybutane-1,2,3-tricarboxylate. (2S,3R)-3-Hydroxybutane-1,2,3-tricarboxylate <=> (Z)-But-2-ene-1,2,3-tricarboxylate + H2O (R04425, EC 4.2.1.99). Catalysed by aconitate hydratase A / 2-methylisocitrate dehydratase: T303_07285.
  L-Leucine <=> 4-Methyl-2-oxopentanoate. L-Leucine + 2-Oxoglutarate <=> 4-Methyl-2-oxopentanoate + L-Glutamate (R01090, EC 2.6.1.42). Catalysed by branched-chain amino acid aminotransferase: T303_04105.
  Enzyme N6-(dihydrolipoyl)lysine <=> Enzyme N6-(lipoyl)lysine. Enzyme N6-(dihydrolipoyl)lysine + NAD+ <=> Enzyme N6-(lipoyl)lysine + NADH + H+ (R07618, EC 1.8.1.4). Catalysed by dihydrolipoyl dehydrogenase: T303_06180.
  D-Fructose 6-phosphate <=> D-Mannose 6-phosphate. D-Mannose 6-phosphate <=> D-Fructose 6-phosphate (R00772, EC 5.3.1.8). Catalysed by mannose-6-phosphate isomerase: T303_09495.
  Pyruvate <=> L-Alanine. L-Alanine + 2-Oxoglutarate <=> Pyruvate + L-Glutamate (R00258, EC 2.6.1.2). Catalysed by alanine-synthesizing transaminase: T303_09010.
  Anthraniloyl-CoA <=> 2-Methylquinolin-4-ol. Anthraniloyl-CoA + 2 Malonyl-CoA <=> 2-Methylquinolin-4-ol + 3 CO2 + 3 CoA (R12049, EC 2.3.1.-). Catalysed by acyl carrier protein: T303_03080.
  Indoleglycerol phosphate <=> Indole. Indoleglycerol phosphate <=> Indole + D-Glyceraldehyde 3-phosphate (R02340, EC 4.2.1.20). Catalysed by tryptophan synthase alpha chain: T303_08760; tryptophan synthase beta chain: T303_08765.
  2-Dehydropantoate <=> (R)-Pantoate. (R)-Pantoate + NADP+ <=> 2-Dehydropantoate + NADPH + H+ (R02472, EC 1.1.1.169). Catalysed by 2-dehydropantoate 2-reductase: T303_01725.
  5,10-Methylenetetrahydrofolate <=> 5-Methyltetrahydrofolate. 5-Methyltetrahydrofolate + NAD+ <=> 5,10-Methylenetetrahydrofolate + NADH + H+ (R07168, EC 1.5.1.54). Catalysed by methylenetetrahydrofolate reductase (NADH): T303_05135.
  2-Oxo-3-hydroxy-4-phosphobutanoate <=> O-Phospho-4-hydroxy-L-threonine. O-Phospho-4-hydroxy-L-threonine + 2-Oxoglutarate <=> 2-Oxo-3-hydroxy-4-phosphobutanoate + L-Glutamate (R05085, EC 2.6.1.52). Catalysed by phosphoserine aminotransferase: T303_08475.
  D-Glyceraldehyde 3-phosphate <=> 3-Phospho-D-glycerate. D-Glyceraldehyde 3-phosphate + NADP+ + H2O <=> 3-Phospho-D-glycerate + NADPH + H+ (R01058, EC 1.2.1.9). Catalysed by glyceraldehyde-3-phosphate dehydrogenase (NADP+): T303_07255.
  Thiamin monophosphate <=> Thiamine. Thiamin monophosphate + H2O <=> Thiamine + Orthophosphate (R02135, EC 3.1.3.100). Catalysed by ribosome biogenesis GTPase / thiamine phosphate phosphatase: T303_09810.
  Thiamine <=> Thiamin diphosphate. ATP + Thiamine <=> AMP + Thiamin diphosphate (R00619, EC 2.7.6.2). Catalysed by thiamine pyrophosphokinase: T303_09800.
  L-Threonine <=> 2-Oxobutanoate. L-Threonine <=> 2-Oxobutanoate + Ammonia (R00996, EC 4.3.1.19). Catalysed by threonine dehydratase: T303_02005.
  7,8-Dihydroneopterin 3'-triphosphate <=> 6-Pyruvoyltetrahydropterin. 7,8-Dihydroneopterin 3'-triphosphate <=> 6-Pyruvoyltetrahydropterin + Triphosphate (R04286, EC 4.2.3.12). Catalysed by 6-pyruvoyltetrahydropterin/6-carboxytetrahydropterin synthase: T303_05320.
  Ammonia <=> L-Glutamine. ATP + L-Glutamate + Ammonia <=> ADP + Orthophosphate + L-Glutamine (R00253, EC 6.3.1.2). Catalysed by glutamine synthetase: T303_09710.
  O-Phospho-L-homoserine <=> L-Threonine. O-Phospho-L-homoserine + H2O <=> L-Threonine + Orthophosphate (R01466, EC 4.2.3.1). Catalysed by threonine synthase: T303_00325.
  L-Serine <=> Pyruvate. L-Serine <=> Pyruvate + Ammonia (R00220, EC 4.3.1.17, 4.3.1.19). Catalysed by L-serine dehydratase: T303_07460; threonine dehydratase: T303_02005.
  L-Glutamate + L-Cysteine <=> gamma-L-Glutamyl-L-cysteine. ATP + L-Glutamate + L-Cysteine <=> ADP + Orthophosphate + gamma-L-Glutamyl-L-cysteine (R00894, EC 6.3.2.2). Catalysed by glutamate---cysteine ligase / glutathione synthase: T303_07930.
  Decaprenol phosphate + UDP-N-acetyl-D-glucosamine <=> GlcNAc-pyrophosphoryldecaprenol. UDP-N-acetyl-D-glucosamine + Decaprenol phosphate <=> UMP + GlcNAc-pyrophosphoryldecaprenol (R12075, EC 2.7.8.35). Catalysed by UDP-GlcNAc:undecaprenyl-phosphate/decaprenyl-phosphate GlcNAc-1-phosphate transferase: T303_02070.
  S-Adenosyl-L-homocysteine <=> L-Homocysteine. S-Adenosyl-L-homocysteine + H2O <=> Adenosine + L-Homocysteine (R00192, EC 3.13.2.1). Catalysed by adenosylhomocysteinase: T303_02640.
  1D-myo-Inositol 3-phosphate <=> myo-Inositol. 1D-myo-Inositol 3-phosphate + H2O <=> myo-Inositol + Orthophosphate (R01187, EC 3.1.3.25). Catalysed by myo-inositol-1(or 4)-monophosphatase: T303_06020.
  Dihydrolipoylprotein <=> Lipoylprotein. Dihydrolipoylprotein + NAD+ <=> Lipoylprotein + NADH + H+ (R03815, EC 1.8.1.4). Catalysed by dihydrolipoyl dehydrogenase: T303_06180.
  1-Acyl-sn-glycerol 3-phosphate <=> Phosphatidate. Phosphatidate + CoA <=> 1-Acyl-sn-glycerol 3-phosphate + Acyl-CoA (R02241, EC 2.3.1.51). Catalysed by 1-acyl-sn-glycerol-3-phosphate acyltransferase: T303_08645.
  (S)-1-Pyrroline-5-carboxylate <=> L-Proline. L-Proline + NAD+ <=> (S)-1-Pyrroline-5-carboxylate + NADH + H+ (R01248, EC 1.5.1.2). Catalysed by pyrroline-5-carboxylate reductase: T303_00195.
  Phosphatidate <=> CDP-diacylglycerol. CTP + Phosphatidate <=> Diphosphate + CDP-diacylglycerol (R01799, EC 2.7.7.41). Catalysed by phosphatidate cytidylyltransferase: T303_02215.
  L-Arogenate <=> L-Phenylalanine. L-Arogenate <=> L-Phenylalanine + H2O + CO2 (R00691, EC 4.2.1.51). Catalysed by prephenate dehydratase: T303_04410.
  gamma-L-Glutamyl-L-cysteine <=> Glutathione. ATP + gamma-L-Glutamyl-L-cysteine + Glycine <=> ADP + Orthophosphate + Glutathione (R00497, EC 6.3.2.3). Catalysed by glutamate---cysteine ligase / glutathione synthase: T303_07930.
  UDP-alpha-D-galactose <=> UDP-alpha-D-galactofuranose (R00505, EC 5.4.99.9). Catalysed by UDP-galactopyranose mutase: T303_06336.
  2-Oxoadipate <=> Glutaryl-CoA. 2-Oxoadipate + CoA + NAD+ <=> Glutaryl-CoA + CO2 + NADH + H+ (R01933, EC 1.2.1.-). Catalysed by dihydrolipoyl dehydrogenase: T303_06180.
  Malonyl-[acyl-carrier protein] + Hexadecanoyl-[acp] <=> 3-Oxostearoyl-[acp]. Hexadecanoyl-[acp] + Malonyl-[acyl-carrier protein] <=> 3-Oxostearoyl-[acp] + Acyl-carrier protein + CO2 (R07762, EC 2.3.1.179). Catalysed by 3-oxoacyl-[acyl-carrier-protein] synthase II: T303_03100.
  3-Oxostearoyl-[acp] <=> (3R)-3-Hydroxyoctadecanoyl-[acyl-carrier protein]. 3-Oxostearoyl-[acp] + NADPH + H+ <=> (3R)-3-Hydroxyoctadecanoyl-[acyl-carrier protein] + NADP+ (R07763, EC 1.1.1.100). Catalysed by 3-oxoacyl-[acyl-carrier protein] reductase: T303_03095.
  (3R)-3-Hydroxyoctadecanoyl-[acyl-carrier protein] <=> (2E)-Octadecenoyl-[acp]. (3R)-3-Hydroxyoctadecanoyl-[acyl-carrier protein] <=> (2E)-Octadecenoyl-[acp] + H2O (R07764, EC 2.3.1.-, 4.2.1.-). Catalysed by 3-hydroxyacyl-[acyl-carrier-protein] dehydratase: T303_03110.
  (2E)-Octadecenoyl-[acp] <=> Octadecanoyl-[acyl-carrier protein]. (2E)-Octadecenoyl-[acp] + NADH + H+ <=> Octadecanoyl-[acyl-carrier protein] + NAD+ (R07765, EC 1.3.1.9). Catalysed by enoyl-[acyl-carrier protein] reductase II: T303_03085.
  Octanoic acid <=> [Lipoyl-carrier protein E2]-N6-octanoyl-L-lysine. ATP + Octanoic acid + Lipoyl-carrier protein E2 <=> [Lipoyl-carrier protein E2]-N6-octanoyl-L-lysine + AMP + Diphosphate (R12429, EC 6.3.1.20). Catalysed by lipoate---protein ligase: T303_06070.
  CoA <=> Acyl-carrier protein. CoA + Apo-[acyl-carrier protein] <=> Adenosine 3',5'-bisphosphate + Acyl-carrier protein (R01625, EC 2.7.8.7). Catalysed by holo-[acyl-carrier protein] synthase: T303_09470.
  Propanoyl-CoA <=> Propanoyl phosphate. Propanoyl-CoA + Orthophosphate <=> Propanoyl phosphate + CoA (R00921, EC 2.3.1.8). Catalysed by phosphate acetyltransferase: eutD.
  L-Glutamate <=> L-Glutamine. L-Glutamine + H2O <=> L-Glutamate + Ammonia (R00256, EC 6.3.5.5). Catalysed by carbamoyl-phosphate synthase large subunit: T303_03730; carbamoyl-phosphate synthase small subunit: T303_03725.
  2-Oxoglutaramate <=> 2-Oxoglutarate. 2-Oxoglutaramate + H2O <=> 2-Oxoglutarate + Ammonia (R00269, EC 3.5.1.3). Catalysed by omega-amidase: T303_03415.
  L-Glutamate <=> D-Glutamate (R00260, EC 5.1.1.3). Catalysed by glutamate racemase: T303_02480.
  Pyridoxine <=> Pyridoxine phosphate. ATP + Pyridoxine <=> ADP + Pyridoxine phosphate (R01909, EC 2.7.1.35). Catalysed by pyridoxine kinase: T303_01865.
  Acetyl phosphate <=> Acetate. Acetyl phosphate + H2O <=> Acetate + Orthophosphate (R00317, EC 3.6.1.7). Catalysed by acylphosphatase: T303_02435.
  Pyruvate <=> Acetyl-CoA. Pyruvate + CoA + NAD+ <=> Acetyl-CoA + CO2 + NADH + H+ (R00209, EC 1.2.1.104). Catalysed by pyruvate dehydrogenase E1 component subunit alpha: T303_06195; pyruvate dehydrogenase E1 component subunit beta: T303_06190; dihydrolipoyl dehydrogenase: T303_06180; pyruvate dehydrogenase E2 component (dihydrolipoyllysine-residue acetyltransferase): T303_06185.
  Pyruvate <=> Acetyl-CoA. Acetyl-CoA + Formate <=> CoA + Pyruvate (R00212, EC 2.3.1.54). Catalysed by formate C-acetyltransferase: T303_09120.
  Pyruvate <=> (S)-Lactate. (S)-Lactate + NAD+ <=> Pyruvate + NADH + H+ (R00703, EC 1.1.1.27). Catalysed by L-lactate dehydrogenase: T303_04395.
  Pyruvate <=> L-Cysteine. L-Cysteine + H2O <=> Hydrogen sulfide + Pyruvate + Ammonia (R00782, EC 4.4.1.13). Catalysed by cysteine-S-conjugate beta-lyase: T303_05425; cysteine-S-conjugate beta-lyase: T303_02900.
  L-Cystine <=> Thiocysteine. L-Cystine + H2O <=> Pyruvate + Ammonia + Thiocysteine (R02408, EC 4.4.1.13). Catalysed by cysteine-S-conjugate beta-lyase: T303_05425; cysteine-S-conjugate beta-lyase: T303_02900.
  D-Alanine <=> D-Alanyl-D-alanine. ATP + 2 D-Alanine <=> ADP + Orthophosphate + D-Alanyl-D-alanine (R01150, EC 6.3.2.4). Catalysed by D-alanine-D-alanine ligase: T303_08740.
  D-Alanine <=> O-D-Alanyl-poly(ribitol phosphate). ATP + D-Alanine + Poly(ribitol phosphate) <=> AMP + Diphosphate + O-D-Alanyl-poly(ribitol phosphate) (R02718, EC 6.1.1.13). Catalysed by D-alanine--poly(phosphoribitol) ligase subunit 1: T303_05005; D-alanine--poly(phosphoribitol) ligase subunit 2: T303_05015.
  Phosphoenolpyruvate <=> Pyruvate. Nucleoside triphosphate + Pyruvate <=> NDP + Phosphoenolpyruvate (R02320, EC 2.7.1.40). Catalysed by pyruvate kinase: T303_06840.
  2-Oxoglutarate <=> Succinyl-CoA. 2-Oxoglutarate + CoA + NAD+ <=> Succinyl-CoA + CO2 + NADH + H+ (R08549, EC 1.2.1.105). Catalysed by dihydrolipoyl dehydrogenase: T303_06180.
  2-Hydroxy-6-oxoocta-2,4,7-trienoate <=> 3-Vinylcatechol. 3-Vinylcatechol + Oxygen <=> 2-Hydroxy-6-oxoocta-2,4,7-trienoate (R05404, EC 1.13.11.2). Catalysed by catechol 2,3-dioxygenase: T303_07650.
  GTP <=> Guanosine 3'-diphosphate 5'-triphosphate. ATP + GTP <=> AMP + Guanosine 3'-diphosphate 5'-triphosphate (R00429, EC 2.7.6.5). Catalysed by GTP diphosphokinase / guanosine-3',5'-bis(diphosphate) 3'-diphosphatase: T303_01980; GTP pyrophosphokinase: T303_08155.
  Guanosine 3',5'-bis(diphosphate) <=> GDP. Guanosine 3',5'-bis(diphosphate) + H2O <=> GDP + Diphosphate (R00336, EC 3.1.7.2). Catalysed by GTP diphosphokinase / guanosine-3',5'-bis(diphosphate) 3'-diphosphatase: T303_01980.
  GDP <=> GTP. GTP + Pyruvate <=> GDP + Phosphoenolpyruvate (R00430, EC 2.7.1.40). Catalysed by pyruvate kinase: T303_06840.
  Guanine <=> GMP. GMP + Diphosphate <=> Guanine + 5-Phospho-alpha-D-ribose 1-diphosphate (R01229, EC 2.4.2.8). Catalysed by hypoxanthine phosphoribosyltransferase: T303_01150.
  Xanthine <=> Xanthosine 5'-phosphate. Xanthosine 5'-phosphate + Diphosphate <=> Xanthine + 5-Phospho-alpha-D-ribose 1-diphosphate (R02142, EC 2.4.2.8). Catalysed by hypoxanthine phosphoribosyltransferase: T303_01150.
  Xanthosine 5'-phosphate <=> Xanthosine. Xanthosine 5'-phosphate + H2O <=> Xanthosine + Orthophosphate (R02719, EC 3.1.3.5). Catalysed by 5'-nucleotidase / UDP-sugar diphosphatase: T303_05935.
  Xanthosine <=> Xanthine. Xanthosine + Orthophosphate <=> Xanthine + alpha-D-Ribose 1-phosphate (R02297, EC 2.4.2.1). Catalysed by purine-nucleoside phosphorylase: T303_06445; purine-nucleoside phosphorylase: T303_06430.
  dGTP <=> dGMP. dGTP + H2O <=> dGMP + Diphosphate (R01855, EC 3.6.1.-). Catalysed by XTP/dITP diphosphohydrolase: T303_02485.
  Deoxyguanosine <=> dGMP. dGMP + H2O <=> Deoxyguanosine + Orthophosphate (R01968, EC 3.1.3.5). Catalysed by 5'-nucleotidase / UDP-sugar diphosphatase: T303_05935.
  Deoxyguanosine <=> Guanine. Deoxyguanosine + Orthophosphate <=> Guanine + 2-Deoxy-D-ribose 1-phosphate (R01969, EC 2.4.2.1). Catalysed by purine-nucleoside phosphorylase: T303_06445; purine-nucleoside phosphorylase: T303_06430.
  GTP <=> dGTP. GTP + Formate <=> dGTP + CO2 + H2O (R11633, EC 1.1.98.6). Catalysed by ribonucleoside-triphosphate reductase (formate): T303_00780.
  Dihydrofolate <=> Folate. Dihydrofolate + NAD+ <=> Folate + NADH + H+ (R02235, EC 1.5.1.3). Catalysed by dihydrofolate reductase: T303_04050.
  Folate <=> Tetrahydrofolate. Tetrahydrofolate + 2 NAD+ <=> Folate + 2 NADH + 2 H+ (R00937, EC 1.5.1.3). Catalysed by dihydrofolate reductase: T303_04050.
  Folinic acid <=> 5,10-Methenyltetrahydrofolate. ATP + Folinic acid + H+ <=> ADP + Orthophosphate + 5,10-Methenyltetrahydrofolate (R02301, EC 6.3.3.2). Catalysed by 5-formyltetrahydrofolate cyclo-ligase: T303_00115.
  Tetrahydrofolate <=> 10-Formyltetrahydrofolate. L-Methionyl-tRNA + 10-Formyltetrahydrofolate <=> Tetrahydrofolate + N-Formylmethionyl-tRNA (R03940, EC 2.1.2.9). Catalysed by methionyl-tRNA formyltransferase: T303_08020.
  Tetrahydrofolate <=> 5,10-Methenyltetrahydrofolate. 5'-Phosphoribosylglycinamide + 5,10-Methenyltetrahydrofolate + H2O <=> 5'-Phosphoribosyl-N-formylglycinamide + Tetrahydrofolate (R04326, EC 2.1.2.2). Catalysed by phosphoribosylglycinamide formyltransferase 1: T303_01350.
  Folate <=> Tetrahydrofolate. Tetrahydrofolate + 2 NADP+ <=> Folate + 2 NADPH + 2 H+ (R00940, EC 1.5.1.3). Catalysed by dihydrofolate reductase: T303_04050.
  Dihydrofolate <=> Folate. Dihydrofolate + NADP+ <=> Folate + NADPH + H+ (R02236, EC 1.5.1.3). Catalysed by dihydrofolate reductase: T303_04050.
  L-Methionine <=> Methanethiol. O-Acetyl-L-homoserine + Methanethiol <=> L-Methionine + Acetate (R00651, EC 2.5.1.49). Catalysed by O-acetylhomoserine (thiol)-lyase: T303_05970.
  Thiosulfate <=> Sulfite. Thiosulfate + Cyanide ion <=> Sulfite + Thiocyanate (R01931, EC 2.8.1.1). Catalysed by thiosulfate sulfurtransferase: T303_05665.
  Adenosine <=> Adenine. Adenosine + Orthophosphate <=> Adenine + alpha-D-Ribose 1-phosphate (R01561, EC 2.4.2.1). Catalysed by purine-nucleoside phosphorylase: T303_06445; purine-nucleoside phosphorylase: T303_06430.
  AMP <=> Adenine. AMP + Diphosphate <=> Adenine + 5-Phospho-alpha-D-ribose 1-diphosphate (R00190, EC 2.4.2.7). Catalysed by adenine phosphoribosyltransferase: T303_06980.
  dATP <=> dADP. dATP + Pyruvate <=> dADP + Phosphoenolpyruvate (R01138, EC 2.7.1.40). Catalysed by pyruvate kinase: T303_06840.
  dADP <=> dAMP. ATP + dAMP <=> ADP + dADP (R01547, EC 2.7.4.3). Catalysed by adenylate kinase: T303_00520.
  dAMP <=> Deoxyadenosine. dAMP + H2O <=> Deoxyadenosine + Orthophosphate (R02088, EC 3.1.3.5). Catalysed by 5'-nucleotidase / UDP-sugar diphosphatase: T303_05935.
  Deoxyadenosine <=> Deoxyinosine. Deoxyadenosine + H2O <=> Deoxyinosine + Ammonia (R02556, EC 3.5.4.4). Catalysed by adenosine deaminase: T303_04950.
  Deoxyadenosine <=> Adenine. Deoxyadenosine + Orthophosphate <=> Adenine + 2-Deoxy-D-ribose 1-phosphate (R02557, EC 2.4.2.1). Catalysed by purine-nucleoside phosphorylase: T303_06445; purine-nucleoside phosphorylase: T303_06430.
  ATP <=> dATP. ATP + Formate <=> dATP + CO2 + H2O (R11634, EC 1.1.98.6). Catalysed by ribonucleoside-triphosphate reductase (formate): T303_00780.
  L-Methionine <=> L-Methionine S-oxide. L-Methionine + Thioredoxin disulfide + H2O <=> L-Methionine S-oxide + Thioredoxin (R02025, EC 1.8.4.14). Catalysed by L-methionine (R)-S-oxide reductase: T303_06720.
  1-(5'-Phosphoribosyl)-5-amino-4-imidazolecarboxamide <=> 5-Amino-4-imidazolecarboxyamide. 1-(5'-Phosphoribosyl)-5-amino-4-imidazolecarboxamide + Diphosphate <=> 5-Amino-4-imidazolecarboxyamide + 5-Phospho-alpha-D-ribose 1-diphosphate (R04378, EC 2.4.2.7). Catalysed by adenine phosphoribosyltransferase: T303_06980.
  Hypoxanthine <=> Deoxyinosine. Deoxyinosine + Orthophosphate <=> Hypoxanthine + 2-Deoxy-D-ribose 1-phosphate (R02748, EC 2.4.2.1). Catalysed by purine-nucleoside phosphorylase: T303_06445; purine-nucleoside phosphorylase: T303_06430.
  IMP <=> Hypoxanthine. IMP + Diphosphate <=> Hypoxanthine + 5-Phospho-alpha-D-ribose 1-diphosphate (R01132, EC 2.4.2.8). Catalysed by hypoxanthine phosphoribosyltransferase: T303_01150.
  Dimethylallyl diphosphate <=> tRNA containing 6-isopentenyladenosine. Dimethylallyl diphosphate + tRNA adenine <=> Diphosphate + tRNA containing 6-isopentenyladenosine (R01122, EC 2.5.1.75). Catalysed by tRNA dimethylallyltransferase: T303_06725.
  3-Methyl-2-oxobutanoic acid <=> L-Valine. L-Valine + Pyruvate <=> 3-Methyl-2-oxobutanoic acid + L-Alanine (R01215, EC 2.6.1.66). Catalysed by alanine-synthesizing transaminase: T303_09010.
  2-Oxobutanoate <=> Propanoyl-CoA. 2-Oxobutanoate + CoA <=> Propanoyl-CoA + Formate (R06987, EC 2.3.1.54). Catalysed by formate C-acetyltransferase: T303_09120.
  D-Fructose <=> D-Fructose 6-phosphate. ATP + D-Fructose <=> ADP + D-Fructose 6-phosphate (R00760, EC 2.7.1.4). Catalysed by fructokinase: T303_09500.
  D-Fructose 1-phosphate <=> Glycerone phosphate. D-Fructose 1-phosphate <=> Glycerone phosphate + D-Glyceraldehyde (R02568, EC 4.1.2.13). Catalysed by fructose-bisphosphate aldolase, class II: T303_00465.
  D-Fructose 1-phosphate <=> D-Fructose 1,6-bisphosphate. ATP + D-Fructose 1-phosphate <=> ADP + D-Fructose 1,6-bisphosphate (R13203, EC 2.7.1.56). Catalysed by 1-phosphofructokinase: T303_03155.
  D-Mannose <=> D-Mannose 6-phosphate. Protein N(pi)-phospho-L-histidine + D-Mannose <=> Protein histidine + D-Mannose 6-phosphate (R02630, EC 2.7.1.191). Catalysed by mannose PTS system EIIAB component: T303_02805; mannose PTS system EIIC component: T303_02800; mannose PTS system EIID component: T303_02795.
  alpha-D-Glucose <=> beta-D-Glucose (R01602, EC 5.1.3.3). Catalysed by aldose 1-epimerase: T303_07875.
  beta-D-Glucose <=> beta-D-Glucose 6-phosphate. ATP + beta-D-Glucose <=> ADP + beta-D-Glucose 6-phosphate (R01600, EC 2.7.1.2). Catalysed by glucokinase: T303_04850.
  CMP <=> Cytidine. CMP + H2O <=> Cytidine + Orthophosphate (R00511, EC 3.1.3.5, 3.1.3.-). Catalysed by 5'-nucleotidase / UDP-sugar diphosphatase: T303_05935; pyrimidine 5'-nucleotidase: T303_07455.
  Cytidine <=> Uridine. Cytidine + H2O <=> Uridine + Ammonia (R01878, EC 3.5.4.5). Catalysed by cytidine deaminase: T303_05250.
  CMP <=> Cytidine. ATP + Cytidine <=> ADP + CMP (R00513, EC 2.7.1.48). Catalysed by uridine kinase: T303_07240.
  CMP <=> Cytidine. UTP + Cytidine <=> UDP + CMP (R00516). Catalysed by uridine kinase: T303_07240.
  CMP <=> Cytidine. GTP + Cytidine <=> GDP + CMP (R00517, EC 2.7.1.48). Catalysed by uridine kinase: T303_07240.
  CMP <=> Cytidine. dATP + Cytidine <=> dADP + CMP (R01548). Catalysed by uridine kinase: T303_07240.
  CMP <=> Cytidine. dGTP + Cytidine <=> dGDP + CMP (R02091). Catalysed by uridine kinase: T303_07240.
  CMP <=> Cytidine. dCTP + Cytidine <=> dCDP + CMP (R02371). Catalysed by uridine kinase: T303_07240.
  CMP <=> Cytidine. dUTP + Cytidine <=> dUDP + CMP (R02372). Catalysed by uridine kinase: T303_07240.
  CDP <=> CMP. ATP + CMP <=> ADP + CDP (R00512, EC 2.7.4.25). Catalysed by CMP/dCMP kinase: T303_06520.
  dUDP <=> dUMP. ATP + dUMP <=> ADP + dUDP (R02098, EC 2.7.4.9). Catalysed by dTMP kinase: T303_03550.
  dUMP <=> dCMP. dCMP + H2O <=> dUMP + Ammonia (R01663, EC 3.5.4.12). Catalysed by dCMP deaminase: T303_09535.
  dUTP <=> UTP. UTP + Formate <=> dUTP + CO2 + H2O (R11635, EC 1.1.98.6). Catalysed by ribonucleoside-triphosphate reductase (formate): T303_00780.
  CTP <=> dCTP. CTP + Formate <=> dCTP + CO2 + H2O (R11636, EC 1.1.98.6). Catalysed by ribonucleoside-triphosphate reductase (formate): T303_00780.
  L-Serine <=> Dehydroalanine. L-Serine <=> Dehydroalanine + H2O (R00590, EC 4.3.1.17). Catalysed by L-serine dehydratase: T303_07460.
  L-Serine <=> 5,10-Methylenetetrahydromethanopterin. L-Serine + 5,6,7,8-Tetrahydromethanopterin <=> 5,10-Methylenetetrahydromethanopterin + Glycine + H2O (R09099, EC 2.1.2.1). Catalysed by glycine hydroxymethyltransferase: glyA.
  Hydroxyproline <=> L-1-Pyrroline-3-hydroxy-5-carboxylate. Hydroxyproline + NAD+ <=> L-1-Pyrroline-3-hydroxy-5-carboxylate + NADH + H+ (R03291, EC 1.5.1.2). Catalysed by pyrroline-5-carboxylate reductase: T303_00195.
  Hydroxyproline <=> L-1-Pyrroline-3-hydroxy-5-carboxylate. Hydroxyproline + NADP+ <=> L-1-Pyrroline-3-hydroxy-5-carboxylate + NADPH + H+ (R03293, EC 1.5.1.2). Catalysed by pyrroline-5-carboxylate reductase: T303_00195.
  alpha-D-Ribose 1-phosphate <=> D-Ribose 5-phosphate (R01057, EC 5.4.2.2, 5.4.2.7). Catalysed by phosphoglucomutase: T303_05140; phosphopentomutase: T303_06455.
  UMP <=> Uridine. UMP + H2O <=> Uridine + Orthophosphate (R00963, EC 3.1.3.5, 3.1.3.-). Catalysed by 5'-nucleotidase / UDP-sugar diphosphatase: T303_05935; pyrimidine 5'-nucleotidase: T303_07455.
  UMP <=> Uracil. UMP + Diphosphate <=> Uracil + 5-Phospho-alpha-D-ribose 1-diphosphate (R00966, EC 2.4.2.9). Catalysed by uracil phosphoribosyltransferase: T303_02910; pyrimidine operon attenuation protein / uracil phosphoribosyltransferase: T303_03710.
  UMP <=> Uridine. UTP + Uridine <=> UDP + UMP (R00967). Catalysed by uridine kinase: T303_07240.
  UMP <=> Uridine. GTP + Uridine <=> GDP + UMP (R00968, EC 2.7.1.48). Catalysed by uridine kinase: T303_07240.
  UMP <=> Uridine. ITP + Uridine <=> IDP + UMP (R00970). Catalysed by uridine kinase: T303_07240.
  UMP <=> Uridine. dGTP + Uridine <=> dGDP + UMP (R01880). Catalysed by uridine kinase: T303_07240.
  UMP <=> Uridine. dTTP + Uridine <=> dTDP + UMP (R02097). Catalysed by uridine kinase: T303_07240.
  UMP <=> Uridine. dCTP + Uridine <=> dCDP + UMP (R02327). Catalysed by uridine kinase: T303_07240.
  UMP <=> Uridine. dUTP + Uridine <=> dUDP + UMP (R02332). Catalysed by uridine kinase: T303_07240.
  Thiamin diphosphate <=> Thiamin monophosphate. Thiamin diphosphate + H2O <=> Thiamin monophosphate + Orthophosphate (R00615, EC 3.6.1.-). Catalysed by ribosome biogenesis GTPase / thiamine phosphate phosphatase: T303_09810.
  Thiamin diphosphate <=> Thiamin triphosphate. Thiamin diphosphate + ADP <=> Thiamin triphosphate + AMP (R11319, EC 2.7.4.3). Catalysed by adenylate kinase: T303_00520.
  Inositol 1-phosphate <=> myo-Inositol. Inositol 1-phosphate + H2O <=> myo-Inositol + Orthophosphate (R01185, EC 3.1.3.25). Catalysed by myo-inositol-1(or 4)-monophosphatase: T303_06020.
  L-Homocysteine <=> L-Methionine. S-Methyl-L-methionine + L-Homocysteine <=> 2 L-Methionine (R11063, EC 2.1.1.10). Catalysed by homocysteine S-methyltransferase: T303_04075.
  UDP-N-acetylmuramoyl-L-alanyl-gamma-D-glutamyl-meso-2,6-diaminopimelate <=> UDP-N-acetylmuramoyl-L-alanyl-D-glutamyl-6-carboxy-L-lysyl-D-alanyl-D-alanine. ATP + UDP-N-acetylmuramoyl-L-alanyl-gamma-D-glutamyl-meso-2,6-diaminopimelate + D-Alanyl-D-alanine <=> ADP + Orthophosphate + UDP-N-acetylmuramoyl-L-alanyl-D-glutamyl-6-carboxy-L-lysyl-D-alanyl-D-alanine (R04617, EC 6.3.2.10). Catalysed by UDP-N-acetylmuramoyl-tripeptide--D-alanyl-D-alanine ligase: T303_08705.

This pathway is Metabolic pathways - Streptococcus thermophilus ASCC 1275.
KEGG pathway sthe01100
